AGORA2 Lactobacillus reuteri I5007: Vitamin B12 metabolism
Organism: Lactobacillus reuteri I5007
17 reactions and 2 genes.
Reactions are grouped by the subsystem they have in other AGORA2 strains.

- Adenosyl cobyrinate diamide + 4 ATP + 4 L-glutamine + 4 H2O → adenosyl-cobyric acid + 4 ADP + 4 L-glutamate + 4 H+ + 4 phosphate in the cytoplasm. adenosylcobyric acid synthase (glutamine-hydrolysing) (EC 6.3.5.10), encoded by 1340495.3.1471.peg.
- adenosyl-cobyric acid + 1-Aminopropan-2-ol ⇌ Adenosyl cobinamide + H2O in the cytoplasm. adenosylcobinamide amidohydrolase (EC 3.5.1.90), encoded by WP_016496383.1.
- Adenosyl cobinamide + ATP → Adenosyl cobinamide phosphate + ADP + H+ in the cytoplasm. Adenosyl cobinamide kinase (EC 2.7.1.156), no gene assigned.
- Adenosyl cobinamide phosphate + GTP + H+ → Adenosine-GDP-cobinamide + Diphosphate in the cytoplasm. Adenosyl cobinamide phosphate guanyltransferase (EC 2.7.1.156), no gene assigned.
- Adenosine-GDP-cobinamide + N1-(alpha-D-ribosyl)-5,6-dimethylbenzimidazole → Adenosylcobalamin + GMP + H+ in the cytoplasm. Adenosylcobalamin 5-phosphate synthase (EC 3.1.3.73), no gene assigned.
- ATP + Cobinamide + H+ ⇌ Adenosyl cobinamide + triphosphate(5-) in the cytoplasm. Cobinamide adenyltransferase (EC 2.5.1.17), no gene assigned.
- 2 Cob(I)alamin + H+ + NAD+ ⇌ 2 Cob(II)alamin + NADH in the cytoplasm. NADH cobIIalamin oxidoreductase (EC 1.16.1.4), no gene assigned.
- S-Adenosyl-L-methionine + cobalt-precorrin 4 → S-Adenosyl-L-homocysteine + cobalt-precorrin 5 + H+ in the cytoplasm. precorrin-4 C11-methyltransferase (EC 2.1.1.133), no gene assigned.
- S-Adenosyl-L-methionine + cobalt-precorrin 5 + H2O → Acetaldehyde + S-Adenosyl-L-homocysteine + cobalt-precorrin 6 + H+ in the cytoplasm. precorrin-5 C1-methyltransferase (EC 2.1.1.-), no gene assigned.
- 2 S-Adenosyl-L-methionine + Coproporphyrinogen III → 2 CO2 + 2 5-Deoxyadenosine + 2 L-methionine + Protoporphyrinogen IX in the cytoplasm. Oxygen Independent coproporphyrinogen-III oxidase (EC 1.3.99.22), no gene assigned.
- 3 Fumarate + Protoporphyrinogen IX → Protoporphyrin + 3 Succinate in the cytoplasm. protoporphyrinogen oxidase (anaerobic) (EC 1.3.3.4), no gene assigned.
- 2 Cob(II)yrinate a,c diamide + NADH → 2 Cob(I)yrinate a,c diamide + H+ + NAD+ in the cytoplasm. cob(II)yrinic acid a,c-diamide reductase (EC 1.16.8.1), no gene assigned.
- ATP + L-threonine → ADP + H+ + L-Threonine O-3-phosphate in the cytoplasm. L threonine kinase (EC 2.7.1.177), no gene assigned.
- N1-(5-Phospho-alpha-D-ribosyl)-5,6-dimethylbenzimidazole + H2O → phosphate + N1-(alpha-D-ribosyl)-5,6-dimethylbenzimidazole in the cytoplasm. alpha-ribazole 5-phosphate phosphatase (EC 3.1.3.-), no gene assigned.
- 2 S-Adenosyl-L-methionine + Uroporphyrinogen III → 2 S-Adenosyl-L-homocysteine + dihydrosirohydrochlorin + H+ in the cytoplasm. uroporphyrinogen methyltransferase (EC 2.1.1.107), no gene assigned.
- dihydrosirohydrochlorin + NAD+ → H+ + NADH + sirohydrochlorin in the cytoplasm. sirohydrochlorin dehydrogenase (NAD) (EC 1.3.1.76, 2.1.1.107), no gene assigned.
- Fe2+ + sirohydrochlorin → 3 H+ + Siroheme in the cytoplasm. sirohydrochlorin ferrochelatase (EC 2.1.1.107, 1.3.1.76, 4.99.1.4), no gene assigned.